TRUNC_050 (petemeng/metagenomics-best-practices): 1,3-dimethylbenzene degradation to 3-methylbenzoate
Organism: an organism or community that the file does not name
7 reactions and 1 gene.

1. 4-hydroxybenzaldehyde:NAD+ oxidoreductase, EC 1.2.1.28
   H2O + NAD + p-Hydroxybenzaldehyde <=> 2 H+ + NADH + 4-Hydroxybenzoate  (cytosol)
   Genes: TRUNC_050__k141_48685_4

2. Benzaldehyde:NAD+ oxidoreductase, EC 1.2.1.28
   H2O + NAD + Benzaldehyde <=> 2 H+ + NADH + Benzoate  (cytosol)
   Genes: TRUNC_050__k141_48685_4

3. p-Methylbenzaldehyde:NADP+ oxidoreductase, EC 1.2.1.28
   H2O + NADP + p-Tolualdehyde <=> 2 H+ + NADPH + Toluate  (cytosol)

4. rxn03934, EC 1.2.1.28
   H2O + NADP + o-Tolualdehyde <=> 2 H+ + NADPH + o-Toluate  (cytosol)

5. rxn03935, EC 1.2.1.28
   H2O + NADP + m-Tolualdehyde <=> 2 H+ + NADPH + m-toluate  (cytosol)

6. Benzaldehyde dehydrogenase, EC 1.2.1.28
   H2O + NAD + m-Tolualdehyde <=> 2 H+ + NADH + m-toluate  (cytosol)

7. 3-hydroxybenzaldehyde:NAD+ oxidoreductase, EC 1.2.1.28
   H2O + NAD + 3-Hydroxybenzaldehyde <=> 2 H+ + NADH + 3-Hydroxybenzoate  (cytosol)
   Genes: TRUNC_050__k141_48685_4